One subsystem of Ralstonia_solanacearum_GMI1000_SEED_model (cdanielmachado/carveme_paper), a genome-scale metabolic model of Ralstonia pseudosolanacearum GMI1000: 5 reactions and 14 genes.
The model file names no subsystems; reactions are grouped by the subsystem or pathway that their identifiers have in BiGG, VMH, KEGG or MetaCyc, so a group may be only a fragment of its pathway.

- H2O + (R)-3-((R)-3-Hydroxybutanoyloxy)butanoate <-> H+ + 2 (R)-3-Hydroxybutanoate in the cytosol_0. 3 R 3 Hydroxybutanoyloxy butanoate hydroxybutanoylhydrolase (EC 3.1.1.22), encoded by RS_RS06690.
- ACTN <-> (S)-Acetoin in the cytosol_0. Acetoin racemase (EC 5.1.2.4), encoded by WP_011002785.1 or RS_RS14420.
- NAD + D-Malate -> NADH + CO2 + Pyruvate in the cytosol_0. Malate NAD plus oxidoreductase decarboxylating (EC 1.1.1.83), encoded by (RS_RS21930 or RS_RS24845) and (RS_RS24845 or RS_RS21930).
- NAD + 4-Hydroxybutanoate <-> NADH + H+ + 4-Oxobutanoate in the cytosol_0. 4-Hydroxybutanoate:NAD+ oxidoreductase (EC 1.1.1.61, 1.2.1.16), encoded by WP_011004278.1 or WP_011001709.1.
- ATP + CoA + Acetoacetate -> PPi + AMP + H+ + Acetoacetyl-CoA in the cytosol_0. Acetoacetate:CoA ligase (AMP-forming) (EC 6.2.1.16), encoded by unknown gene and (RS_RS17935 or RS_RS20875 or RS_RS02190 or WP_011002763.1 or WP_011000734.1 or WP_016724574.1 or RS_RS14290).

Genes: RS_RS06690, WP_011002785.1, RS_RS14420, RS_RS21930, RS_RS24845, WP_011004278.1, WP_011001709.1, RS_RS17935, RS_RS20875, RS_RS02190, WP_011002763.1, WP_011000734.1, WP_016724574.1, RS_RS14290

Subsystem: Butanoate metabolism